One subsystem of AGORA2 Staphylococcus epidermidis AU12 03, a genome-scale metabolic model of Staphylococcus epidermidis AU12 03, version 2.01: 29 reactions and 47 genes.

1. aldehyde dehydrogenase (aminoacetaldehyde, nad[c]), EC 1.2.1.3
   Aminoacetaldehyde + H2O + NAD+ ⇌ Glycine + 2 H+ + NADH  (cytosol)
   Genes: B440_RS00830 or EQW00_RS04705 [WP_001830423.1] or EQW00_RS02325 [WP_002438147.1] or B440_RS01395 or aldA [WP_002456035.1] or EQW00_RS04095 [WP_001832742.1]

2. Acyl-CoA hydrolase
   Acyl coenzyme A + H2O ⇌ R total + CoA + 2 H+  (cytosol)
   Genes: B440_RS01195

3. acetoin dehydrogenase, EC 1.1.1.5
   (R)-Acetoin + NAD+ → Diacetyl + H+ + NADH  (cytosol)
   Genes: B440_RS03145

4. (R)-Acetoin racemase
   (R)-Acetoin ⇌ (S)-Acetoin  (cytosol)
   Genes: B440_RS08220 or rpe [WP_001830173.1]

5. 2-Oxogluterate synthase, EC 1.2.4.2, 1.8.1.4, 2.3.1.61
   CO2 + NADH + Succinyl-CoA → 2-Oxoglutarate + CoA + NAD+  (cytosol)
   Genes: B440_RS09165 or B440_RS09160

6. alcohol dehydrogenase (glycerol), EC 1.1.1.1
   D-Glyceraldehyde + H+ + NADH ⇌ Glycerol + NAD+  (cytosol)
   Genes: B440_RS06310 or EQW00_RS02195 [WP_002456033.1] or B440_RS01645 or B440_RS05735 or WP_001829310.1 or WP_002470719.1

7. Dihydroxyacetone phosphotransferase, EC 2.7.1.121
   glycerone + Phosphoenolpyruvate → Dihydroxyacetone phosphate + Pyruvate  (cytosol)
   Genes: B440_RS02770 or B440_RS02770 or B440_RS02765 or B440_RS02760

8. 2-aceto-2-hydroxybutanoate synthase, EC 2.2.1.6
   2-Oxobutanoate + H+ + Pyruvate → (S)-2-Aceto-2-hydroxybutanoate + CO2  (cytosol)
   Genes: alsS [WP_001830666.1] or EQW00_RS04440 [WP_001830009.1]

9. D-Lactate Dehydrogenase, EC 1.1.1.28
   D-lactate + NAD+ ⇌ H+ + NADH + Pyruvate  (cytosol)
   Genes: B440_RS03785 or B440_RS03785

10. pyruvate formate lyase, EC 2.3.1.54
   CoA + Pyruvate → Acetyl-CoA + Formate  (cytosol)
   Genes: B440_RS02655 or B440_RS02660

11. acetaldehyde dehydrogenase (acetylating), EC 1.2.1.10
   Acetaldehyde + CoA + NAD+ ⇌ Acetyl-CoA + H+ + NADH  (cytosol)
   Genes: B440_RS06310

12. Acetyl-CoA:carbon-dioxide ligase (ADP-forming), EC 6.4.1.2
   Acetyl-CoA + Carboxybiotin-carboxyl-carrier protein → Holocarboxylase (biotin covalent bound to Lys residue of apoC) + Malonyl-CoA  (cytosol)
   Genes: B440_RS10415 and B440_RS10420

13. phosphotransacetylase, EC 2.3.1.8
   Acetyl-CoA + phosphate ⇌ Acetyl phosphate + CoA  (cytosol)
   Genes: pta [WP_001832032.1] or B440_RS05635

14. acetate kinase, EC 2.7.2.1
   Acetate + ATP ⇌ Acetyl phosphate + ADP  (cytosol)
   Genes: B440_RS10475 or EQW00_RS05755 [WP_001830869.1]

15. acylphosphatase (2), EC 3.6.1.7
   Acetyl phosphate + H2O → Acetate + H+ + phosphate  (cytosol)
   Genes: B440_RS09115

16. Pyrophosphate:acetate phosphotransferase
   Acetate + Diphosphate → Acetyl phosphate + phosphate  (cytosol)
   Genes: B440_RS02725

17. pyruvate oxidase, EC 1.2.2.2
   H2O + Pyruvate + Ubiquinone-8 → Acetate + CO2 + Ubiquinol-8  (cytosol)
   Genes: B440_RS03660 or B440_RS03660

18. pyruvate decarboxylase, EC 4.1.1.1
   H+ + Pyruvate → Acetaldehyde + CO2  (cytosol)
   Genes: (B440_RS03210 or WP_002437948.1) or (B440_RS03210 or WP_002437948.1)

19. pyruvate oxidase, EC 1.2.3.3
   H+ + O2 + phosphate + Pyruvate → Acetyl phosphate + CO2 + Hydrogen peroxide  (cytosol)
   Genes: EQW00_RS02175 [WP_001832342.1]

20. Lactaldehyde Dehydrogenase, EC 1.2.1.22
   H2O + (S)-lactaldehyde + NAD+ → 2 H+ + L-lactate + NADH  (cytosol)
   Genes: B440_RS03795 or B440_RS03810

21. S lactate acetaldehyde lyase formate forming
   L-lactate → Acetaldehyde + Formate  (cytosol)
   Genes: B440_RS00755

22. L-Lactate dehydrogenase, irreversible
   2 Ferricytochrome c + L-lactate → 2 Ferrocytochrome C + 2 H+ + Pyruvate  (cytosol)
   Genes: B440_RS03475 or EQW00_RS01975 [WP_001830650.1]

23. L-Lactate dehydrogenase (ubiquinone), EC 1.1.2.3
   L-lactate + Ubiquinone-8 → Pyruvate + Ubiquinol-8  (cytosol)
   Genes: B440_RS03475 or EQW00_RS01975 [WP_001830650.1]

24. L-Lactate dehydrogenase (menaquinone), EC 1.1.2.3
   L-lactate + Menaquinone 8 → Menaquinol 8 + Pyruvate  (cytosol)
   Genes: EQW00_RS01975 [WP_001830650.1] or B440_RS03475

25. Malic Enzyme (NADP), EC 1.1.1.40
   L-malate + NADP+ → CO2 + NADPH + Pyruvate  (cytosol)
   Genes: B440_RS10425

26. D-Lactate dehydrogenase irreversible, EC 1.1.2.4, 1.1.2.5
   2 Ferricytochrome c + D-lactate → 2 Ferrocytochrome C + 2 H+ + Pyruvate  (cytosol)
   Genes: B440_RS03785

27. Hydroxyacylglutathione Hydrolase, EC 3.1.2.6
   H2O + (R)-S-lactoylglutathionate(1-) → Reduced glutathione + H+ + D-lactate  (cytosol)
   Genes: B440_RS09735 or EQW00_RS06525 [WP_001831016.1]

28. Lactoylglutathione Lyase, EC 4.4.1.5
   Reduced glutathione + methylglyoxal → (R)-S-lactoylglutathionate(1-)  (cytosol)
   Genes: WP_002439718.1

29. D-lactate dehydrogenase, EC 1.1.2.4
   D-lactate + Ubiquinone-8 → Pyruvate + Ubiquinol-8  (cytosol)
   Genes: B440_RS03785

Genes: B440_RS00830, EQW00_RS04705, EQW00_RS02325, B440_RS01395, aldA, EQW00_RS04095, B440_RS06310, B440_RS10415, B440_RS10420, alsS, EQW00_RS04440, B440_RS10475, EQW00_RS05755, B440_RS01195, B440_RS03145, B440_RS08220, rpe, B440_RS09115, B440_RS09165, B440_RS09160, EQW00_RS02195, B440_RS01645, B440_RS05735, WP_001829310.1, WP_002470719.1, B440_RS02770, B440_RS02765, B440_RS02760, B440_RS03785, B440_RS09735, EQW00_RS06525, B440_RS00755, B440_RS03795, B440_RS03810, WP_002439718.1, B440_RS03475, EQW00_RS01975, B440_RS10425, B440_RS02655, B440_RS02660, B440_RS03660, B440_RS02725, pta, B440_RS05635, B440_RS03210, WP_002437948.1, EQW00_RS02175

Subsystem: Pyruvate metabolism